One subsystem of Arabidopsis (sysbiolux/ISB705MetabolicNetworkModeling), a genome-scale metabolic model of Arabidopsis thaliana: 12 reactions and 81 genes.
The model file names no subsystems; reactions are grouped by the subsystem or pathway that their identifiers have in BiGG, VMH, KEGG or MetaCyc, so a group may be only a fragment of its pathway.

1. myo-Inositol:oxygen oxidoreductase
   H2O + H+ + D-Glucuronate => Oxygen + myo-Inositol  (cytoplasm)
   Genes: MIOX1 or MIOX2 or MIOX4 or MIOX5

2. D-Glucuronolactone:NAD+ oxidoreductase
   3 H+ + NADH + D-Glucarate <=> 2 H2O + NAD+ + D-Glucuronolactone  (cytoplasm)
   Genes: ALDH7B4

3. enzyme N6-(dihydrolipoyl)lysine:NAD+ oxidoreductase
   GDP-L-galactose <=> GDP-L-gulose  (cytoplasm)
   Genes: GME

4. enzyme N6-(dihydrolipoyl)lysine:NAD+ oxidoreductase
   GDP-L-gulose <=> GDP-mannose  (cytoplasm)
   Genes: GME

5. enzyme N6-(dihydrolipoyl)lysine:NAD+ oxidoreductase
   H2O + L-Ascorbate 6-phosphate <=> 3-Dehydro-L-gulonate 6-phosphate  (cytoplasm)
   Genes: PER1

6. enzyme N6-(dihydrolipoyl)lysine:NAD+ oxidoreductase
   Orthophosphate + GDP-L-galactose => H+ + GDP + L-Galactose 1-phosphate  (cytoplasm)
   Genes: VTC2

7. L-Galactono-1,4-lactone:ferricytochrome-c oxidoreductase
   3 H+ + Ascorbate + Ferrocytochrome c => L-Galactono-1,4-lactone + Ferricytochrome c  (cytoplasm)
   Genes: GLDH

8. enzyme N6-(dihydrolipoyl)lysine:NAD+ oxidoreductase
   H+ + NADH + L-Galactono-1,4-lactone => NAD+ + L-Galactose  (cytoplasm)
   Genes: AT4G33670

9. enzyme N6-(dihydrolipoyl)lysine:NAD+ oxidoreductase
   Orthophosphate + L-Galactose => H2O + L-Galactose 1-phosphate  (cytoplasm)
   Genes: VTC4

10. ascorbate:acceptor oxidoreductase
   Ascorbate <=> H+ + Monodehydroascorbate  (cytoplasm)
   Genes: (CYP78A8 or CYP86A4 or CYP77B1 or CYP71A18 or CYP71B28 or CYP71B29 or CYP78A5 or CYP71A12 or CYP90D1 or CYP71B16 or CYP71B17 or CYP71B19 or CYP71B21 or CYP71B22 or CYP71B23 or CYP71B3 or CYP71B24 or CYP71B25 or CYP71B4 or CYP71B26 or CYP71B34 or CYP71B35 or CYP71B36 or PAD3 or BR6OX2 or CYP71B38 or CYP76G1 or CYP71B5 or CYP71B30P or CYP71B31 or CYP94D2 or CYP71A19 or CYP71A20 or CYP705A2 or CYP705A3 or CYP82C4 or CYP81H1 or CYP81D5 or CYP81D4 or CYP81D3 or CYP81D2 or CYP81D8 or CYP81F3 or CYP81F4 or CYP91A2 or CYP77A9 or CYP77A4 or CPD or CYP78A7 or CYP86B1 or CYP71A15 or CYP71A14 or CYP71B11 or CYP71B12 or CYP71B13 or CYP71B14 or CYP81D1 or BR6OX1 or CYP71A16 or CYP96A4 or CYP81F2 or CYP71B10 or CYP86A1) or LYC or BT2 or DES-1-LIKE or FAH1 or ROT3 or CYP84A4 or BR6OX1 or LUT2

11. #N/A
   H+ [peroxisome] + NADH [peroxisome] + 2 Monodehydroascorbate [cytoplasm] <=> NAD+ [peroxisome] + 2 Ascorbate [cytoplasm]

12. #N/A
   H2O2 [peroxisome] + Ascorbate [cytoplasm] => 2 H2O [peroxisome] + Dehydroascorbate [cytoplasm]

Subsystem: Ascorbate and aldarate metabolism